Aminoacyl-tRNA biosynthesis in Homo sapiens
Subsystem of blankName (saracardoso/Metabolic_Models), a genome-scale metabolic model of Homo sapiens. It holds 20 reactions and 20 genes.

1. MAR05130, EC 6.1.1.1
   ATP + tRNA(tyr) + tyrosine => AMP + L-tyrosyl-tRNA(tyr) + PPi  (cytosol)
   Genes: YARS1
   KEGG R02918; MetaNetX MNXR105001

2. MAR05131, EC 6.1.1.7
   alanine + ATP + tRNA(ala) => AMP + L-alanyl-tRNA(ala) + PPi  (cytosol)
   Genes: AARS1
   KEGG R03038; MetaNetX MNXR107903

3. MAR05132, EC 6.1.1.19
   arginine + ATP + tRNA(arg) => AMP + L-arginyl-tRNA(arg) + PPi  (cytosol)
   Genes: RARS1
   KEGG R03646; MetaNetX MNXR95950

4. MAR05133, EC 6.1.1.22
   asparagine + ATP + tRNA(asn) => AMP + L-asparaginyl-tRNA(asn) + PPi  (cytosol)
   Genes: NARS1
   KEGG R03648; MetaNetX MNXR96064

5. MAR05134, EC 6.1.1.12
   aspartate + ATP + tRNA(asp) => AMP + L-aspartyl-tRNA(asp) + PPi  (cytosol)
   Genes: DARS1
   KEGG R05577; MetaNetX MNXR96101

6. MAR05135, EC 6.1.1.16
   ATP + cysteine + tRNA(cys) => AMP + L-cysteinyl-tRNA(cys) + PPi  (cytosol)
   Genes: CARS1
   KEGG R03650; MetaNetX MNXR97018

7. MAR05136, EC 6.1.1.18
   ATP + glutamine + tRNA(gln) => AMP + L-glutaminyl-tRNA(gln) + PPi  (cytosol)
   Genes: QARS1
   KEGG R03652; MetaNetX MNXR100257

8. MAR05137, EC 6.1.1.17
   ATP + glutamate + tRNA(glu) => AMP + L-glutamyl-tRNA(glu) + PPi  (cytosol)
   Genes: EPRS1
   KEGG R05578; MetaNetX MNXR100295

9. MAR05138, EC 6.1.1.14
   ATP + glycine + tRNA(gly) => AMP + glycyl-tRNA(gly) + PPi  (cytosol)
   Genes: GARS1
   Rhea 16014, 16013; KEGG R03654; MetaNetX MNXR100365

10. MAR05139, EC 6.1.1.21
   ATP + histidine + tRNA(his) => AMP + L-histidyl-tRNA(his) + PPi  (cytosol)
   Genes: HARS1
   KEGG R03655; MetaNetX MNXR100643

11. MAR05140, EC 6.1.1.5
   ATP + isoleucine + tRNA(ile) => AMP + L-isoleucyl-tRNA(ile) + PPi  (cytosol)
   Genes: IARS1
   KEGG R03656; MetaNetX MNXR100820

12. MAR05141, EC 6.1.1.4
   ATP + leucine + tRNA(leu) => AMP + L-leucyl-tRNA(leu) + PPi  (cytosol)
   Genes: LARS1
   KEGG R03657; MetaNetX MNXR101053

13. MAR05142, EC 6.1.1.6
   ATP + lysine + tRNA(lys) => AMP + L-lysyl-tRNA(lys) + PPi  (cytosol)
   Genes: KARS1
   KEGG R03658; MetaNetX MNXR101264

14. MAR05143, EC 6.1.1.10
   ATP + methionine + tRNA(met) => AMP + L-methionyl-tRNA(met) + PPi  (cytosol)
   Genes: MARS1
   KEGG R03659; MetaNetX MNXR101488

15. MAR05145, EC 6.1.1.20
   ATP + phenylalanine + tRNA(phe) => AMP + L-phenylalanyl-tRNA(phe) + PPi  (cytosol)
   Genes: FARSB and FARSA
   KEGG R03660; MetaNetX MNXR102634

16. MAR05146, EC 6.1.1.15
   ATP + proline + tRNA(pro) => AMP + L-prolyl-tRNA(pro) + PPi  (cytosol)
   Genes: EPRS1
   KEGG R03661; MetaNetX MNXR103208

17. MAR05147, EC 6.1.1.11
   ATP + serine + tRNA(ser) => AMP + L-seryl-tRNA(ser) + PPi  (cytosol)
   Genes: SARS1
   KEGG R03662; MetaNetX MNXR104350

18. MAR05148, EC 6.1.1.3
   ATP + threonine + tRNA(thr) => AMP + L-threonyl-tRNA(thr) + PPi  (cytosol)
   Genes: TARS1
   KEGG R03663; MetaNetX MNXR104848

19. MAR05149, EC 6.1.1.2
   ATP + tRNA(trp) + tryptophan => AMP + L-tryptophanyl-tRNA(trp) + PPi  (cytosol)
   Genes: WARS1
   KEGG R03664; MetaNetX MNXR104948

20. MAR05150, EC 6.1.1.9
   ATP + tRNA(val) + valine => AMP + L-valyl-tRNA(val) + PPi  (cytosol)
   Genes: VARS1
   KEGG R03665; MetaNetX MNXR105186